Reactions with no subsystem in Saccharomyces cerevisiae S288C (part 3 of 5)
Subsystem of test (TheAngryFox/ModelExplorer), a genome-scale metabolic model of Saccharomyces cerevisiae S288C. It holds 997 reactions and 806 genes.

380. C-8 sterol isomerase
   fecosterol_C28H46O -> episterol_C28H46O  (cytoplasm)
   Genes: ERG2 [YMR202W]

381. Uroporphyrinogen-III C-methyltransferase
   S-adenosyl-L-methionine_C15H22N6O5S + uroporphyrinogen III_C40H44N4O16 -> S-adenosyl-L-homocysteine_C14H20N6O5S + sirohydrochlorin_C42H46N4O16  (cytoplasm)
   Genes: MET1 [YKR069W]

382. sirohydrochlorin ferrochetalase
   Fe2+_Fe + sirohydrochlorin_C42H46N4O16 -> Siroheme  (cytoplasm)
   Genes: MET8 [YBR213W]

383. Homocysteine S-methyltransferase 1
   S-adenosyl-L-methionine_C15H22N6O5S + homocysteine_C4H9NO2S -> L-methionine_C5H11NO2S + S-adenosyl-L-homocysteine_C14H20N6O5S  (cytoplasm)
   Genes: MHT1 [YLL062C] SAM4 [YPL273W]

384. Methylene-fatty-acyl-phospholipid synthase
   S-adenosyl-L-methionine_C15H22N6O5S + phosphatidyl-N-methylethanolamine_C8H14NO8PR2 -> S-adenosyl-L-homocysteine_C14H20N6O5S + phosphatidyl-N-dimethylethanolamine_C9H16NO8PR2  (cytoplasm)
   Genes: OPI3 [YJR073C]

385. Methylene-fatty-acyl-phospholipid synthase
   S-adenosyl-L-methionine_C15H22N6O5S + phosphatidyl-N-dimethylethanolamine_C9H16NO8PR2 -> S-adenosyl-L-homocysteine_C14H20N6O5S + phosphatidylcholines_C10H19NO8PR2  (cytoplasm)
   Genes: OPI3 [YJR073C]

386. Inositol phosphosphingolipids phospholipase C
   phosphatidylcholines_C10H19NO8PR2 -> choline phosphate_C5H14NO4P + diglycerides_C5H6O5R2  (cytoplasm)
   Genes: ISC1 [YER019W]

387. Choline-phosphate cytidylyltransferase
   CTP_C9H16N3O14P3 + choline phosphate_C5H14NO4P -> CDP-choline_C14H26N4O11P2 + diphosphate_H4O7P2  (cytoplasm)
   Genes: PCT1 [YGR202C]

388. Inositol phosphosphingolipids phospholipase C
   diglycerides_C5H6O5R2 + inositol-phosphoryl-D-ceramide -> 1-phosphatidyl-1D-myo-inositols_C11H17O13PR2 + D-ceramide  (cytoplasm)
   Genes: ISC1 [YER019W]

389. Phosphatidylinositol 4-kinase STT4
   1-phosphatidyl-1D-myo-inositols_C11H17O13PR2 + ATP_C10H16N5O13P3 -> 1-phosphatidyl-1D-myo-inositol 4-phosphates_C11H18O16P2R2 + ADP_C10H15N5O10P2  (cytoplasm)
   Genes: LSB6 [YJL100W] STT4 [YLR305C]

390. Probable phosphatidylinositol-4-phosphate 5-kinase MSS4
   1-phosphatidyl-1D-myo-inositol 4-phosphates_C11H18O16P2R2 + ATP_C10H16N5O13P3 -> 1-phosphatidyl-1D-myo-inositol 4,5-bisphosphates_C11H19O19P3R2 + ADP_C10H15N5O10P2  (cytoplasm)
   Genes: MSS4 [YDR208W]

391. Inositol-1,4,5-trisphosphate 5-phosphatase 3
   1-phosphatidyl-1D-myo-inositol 4,5-bisphosphates_C11H19O19P3R2 -> 1-phosphatidyl-1D-myo-inositol 4-phosphates_C11H18O16P2R2 + phosphate_H3O4P  (cytoplasm)
   Genes: INP51 [YIL002C] INP52 [YNL106C] INP54 [YOL065C] INP53 [YOR109W]

392. 1-phosphatidylinositol-4,5-bisphosphate phosphodiesterase 1
   1-phosphatidyl-1D-myo-inositol 4,5-bisphosphates_C11H19O19P3R2 -> 1D-myo-Inositol 1,4,5-trisphosphate_C6H15O15P3 + diglycerides_C5H6O5R2  (cytoplasm)
   Genes: PLC1 [YPL268W]

393. Inositol phosphosphingolipids phospholipase C
   diglycerides_C5H6O5R2 + inositol-phosphoryl-P-ceramide -> 1-phosphatidyl-P-myo-inositol + P-ceramide  (cytoplasm)
   Genes: ISC1 [YER019W]

394. Inositolphosphorylceramide-B C-26 hydroxylase
   NADH_C21H29N7O14P2 + P-ceramide + oxygen -> D-ceramide + NADP(+)_C21H28N7O17P3  (cytoplasm)
   Genes: SCS7 [YMR272C]

395. Alkaline ceramidase YDC1
   D-ceramide -> sphinganine_C18H39NO2  (cytoplasm)
   Genes: YPC1 [YBR183W] YDC1 [YPL087W]

396. Sphingosine N-acyltransferase LAC1
   long-chain acyl-CoAs + sphinganine_C18H39NO2 -> D-ceramide + coenzyme A_C21H36N7O16P3S  (cytoplasm)
   Genes: LAG1 [YHL003C] LAC1 [YKL008C] LIP1 [YMR298W]

397. Sphingoid long chain base kinase 4
   ATP_C10H16N5O13P3 + sphinganine_C18H39NO2 -> ADP_C10H15N5O10P2 + sphinganine 1-phosphate_C18H40NO5P  (cytoplasm)
   Genes: LCB5 [YLR260W] LCB4 [YOR171C]

398. Sphingosine-1-phosphate lyase
   sphinganine 1-phosphate_C18H40NO5P -> C16 aldehydes + ethanolamine phosphate_C2H8NO4P  (cytoplasm)
   Genes: DPL1 [YDR294C]

399. Ethanolamine-phosphate cytidylyltransferase
   CTP_C9H16N3O14P3 + ethanolamine phosphate_C2H8NO4P -> CDP-ethanolamine_C11H20N4O11P2 + diphosphate_H4O7P2  (cytoplasm)
   Genes: ECT1 [YGR007W]

400. Sphingosine-1-phosphate phosphatase 1
   sphinganine 1-phosphate_C18H40NO5P -> phosphate_H3O4P + sphinganine_C18H39NO2  (cytoplasm)
   Genes: LCB3 [YJL134W] YSR3 [YKR053C]

401. Sphingolipid C4-hydroxylase SUR2
   NADPH_C21H30N7O17P3 + oxygen + sphinganine_C18H39NO2 -> NADP(+)_C21H28N7O17P3 + phytosphingosine_C18H39NO3  (cytoplasm)
   Genes: SUR2 [YDR297W]

402. NADP phosphatase
   NADP(+)_C21H28N7O17P3 -> NAD(+)_C21H27N7O14P2 + phosphate_H3O4P  (cytoplasm)

403. Methylenetetrahydrofolate dehydrogenase [NAD+]
   5,10-methylenetetrahydrofolate_C20H23N7O6 + NAD(+)_C21H27N7O14P2 -> 5,10-methenyltetrahydrofolate_C20H21N7O6 + NADH_C21H29N7O14P2  (cytoplasm)
   Genes: MTD1 [YKR080W]

404. Mannitol-1-phosphate 5-dehydrogenase
   D-mannitol 1-phosphate_C6H15O9P + NAD(+)_C21H27N7O14P2 <-> NADH_C21H29N7O14P2 + beta-D-fructofuranose 6-phosphate_C6H13O9P  (cytoplasm)

405. C-22 sterol desaturase (NAD)
   NAD(+)_C21H27N7O14P2 + ergosta-5,7,24(28)-trienol <-> Ergosta-5,7,22,24,(28)-tetraen-3beta-ol_C28H42O + NADH_C21H29N7O14P2 + O2_O2  (cytoplasm)
   Genes: MCR1 [YKL150W] ERG5 [YMR015C] CYB5 [YNL111C]

406. polyamine oxidase
   N1-acetylspermidine_C9H21N3O + O2_O2 -> 3-aminopropanal_C3H7NO + N-acetylputrescine_C6H14N2O + hydrogen peroxide_H2O2  (cytoplasm)
   Genes: FMS1 [YMR020W]

407. Polyamine oxidase
   N-acetylputrescine_C6H14N2O + oxygen -> 3-aminopropanal_C3H7NO + 4-aminobutanal_C4H9NO + hydrogen peroxide_H2O2  (cytoplasm)

408. poylamine oxidase
   N1-acetylspermine_C12H28N4O + O2_O2 -> 3-aminopropanal_C3H7NO + N1-acetylspermidine_C9H21N3O + hydrogen peroxide_H2O2  (cytoplasm)
   Genes: FMS1 [YMR020W]

409. Polyamine oxidase
   N1-acetylspermidine_C9H21N3O + oxygen -> 3-aminopropanal_C3H7NO + N-acetylputrescine_C6H14N2O + hydrogen peroxide_H2O2  (cytoplasm)

410. poylamine oxidase
   O2_O2 + spermine_C10H26N4 -> 3-aminopropanal_C3H7NO + hydrogen peroxide_H2O2 + spermidine_C7H19N3  (cytoplasm)
   Genes: FMS1 [YMR020W]

411. Spermine synthase
   S-adenosylmethioninamine_C14H23N6O3S + spermidine_C7H19N3 -> 5'-S-methyl-5'-thioadenosine_C11H15N5O3S + spermine_C10H26N4  (cytoplasm)
   Genes: SPE4 [YLR146C]

412. Diamine transaminase
   acetyl-CoA_C23H38N7O17P3S + spermine_C10H26N4 -> N1-acetylspermine_C12H28N4O + coenzyme A_C21H36N7O16P3S  (cytoplasm)

413. Polyamine oxidase
   N1-acetylspermine_C12H28N4O + oxygen -> 3-aminopropanal_C3H7NO + N1-acetylspermidine_C9H21N3O + hydrogen peroxide_H2O2  (cytoplasm)

414. Diamine transaminase
   acetyl-CoA_C23H38N7O17P3S + spermidine_C7H19N3 -> N1-acetylspermidine_C9H21N3O + coenzyme A_C21H36N7O16P3S  (cytoplasm)

415. Phosphofructokinase 1
   ATP_C10H16N5O13P3 + beta-D-fructofuranose 6-phosphate_C6H13O9P -> ADP_C10H15N5O10P2 + beta-D-fructofuranose 1,6-bisphosphate_C6H14O12P2  (cytoplasm)
   Genes: PFK1 [YGR240C] PFK2 [YMR205C]

416. Fructose-1,6-bisphosphatase
   beta-D-fructofuranose 1,6-bisphosphate_C6H14O12P2 -> beta-D-fructofuranose 6-phosphate_C6H13O9P + phosphate_H3O4P  (cytoplasm)
   Genes: FBP1 [YLR377C]

417. Glucose-6-phosphate isomerase
   beta-D-glucose 6-phosphate_C6H13O9P <-> beta-D-fructofuranose 6-phosphate_C6H13O9P  (cytoplasm)
   Genes: PGI1 [YBR196C]

418. Mannose-6-phosphate isomerase
   D-mannose 6-phosphate_C6H13O9P <-> beta-D-fructofuranose 6-phosphate_C6H13O9P  (cytoplasm)
   Genes: PMI40 [YER003C]

419. Transketolase 1
   D-erythrose 4-phosphate_C4H9O7P + D-xylulose 5-phosphate_C5H11O8P <-> D-glyceraldehyde 3-phosphate_C3H7O6P + beta-D-fructofuranose 6-phosphate_C6H13O9P  (cytoplasm)
   Genes: TKL2 [YBR117C] TKL1 [YPR074C]

420. Triosephosphate isomerase
   glycerone phosphate_C3H7O6P <-> D-glyceraldehyde 3-phosphate_C3H7O6P  (cytoplasm)
   Genes: TPI1 [YDR050C]

421. Hypothetical enzyme
   D-glyceraldehyde 3-phosphate_C3H7O6P + pyruvate_C3H4O3 -> 1-deoxy-D-xylulose_C5H10O4 + CO2_CO2 + phosphate_H3O4P  (cytoplasm)

422. ThiG protein
   1-deoxy-D-xylulose_C5H10O4 + L-cysteine_C3H7NO2S + L-tyrosine_C9H11NO3 -> 5-(2-hydroxyethyl)-4-methylthiazole_C6H9NOS + CO2_CO2 + p-methylolphenol_C7H8O2  (cytoplasm)

423. Hydroxyethylthiazole kinase
   5-(2-hydroxyethyl)-4-methylthiazole_C6H9NOS + ATP_C10H16N5O13P3 -> 4-methyl-5-(2-phosphoethyl)-thiazole_C6H10NO4PS + ADP_C10H15N5O10P2  (cytoplasm)
   Genes: THI6 [YPL214C]

424. NADH kinase POS5, mitochondrial
   ATP_C10H16N5O13P3 + NAD(+)_C21H27N7O14P2 -> ADP_C10H15N5O10P2 + NADP(+)_C21H28N7O17P3  (cytoplasm)
   Genes: YEF1 [YEL041W] UTR1 [YJR049C] POS5 [YPL188W]

425. Succinate-semialdehyde dehydrogenase [NADP+]
   NADP(+)_C21H28N7O17P3 + succinate semialdehyde_C4H6O3 -> NADPH_C21H30N7O17P3 + succinate_C4H6O4  (cytoplasm)
   Genes: UGA2 [YBR006W]

426. Delta(24(24(1)))-sterol reductase
   NADPH_C21H30N7O17P3 + ergosta-5,7,22,24(28)-tetraen-3beta-ol_C28H42O -> NADP(+)_C21H28N7O17P3 + ergosterol_C28H44O  (cytoplasm)
   Genes: ERG4 [YGL012W]

427. Glucose-6-phosphate 1-dehydrogenase
   NADP(+)_C21H28N7O17P3 + alpha-D-glucose 6-phosphate_C6H13O9P <-> 6-O-phosphono-D-glucono-1,5-lactone_C6H11O9P + NADPH_C21H30N7O17P3  (cytoplasm)
   Genes: ZWF1 [YNL241C]

428. Probable 6-phosphogluconolactonase 1
   6-O-phosphono-D-glucono-1,5-lactone_C6H11O9P -> 6-phospho-D-gluconate_C6H13O10P  (cytoplasm)
   Genes: SOL2 [YCR073W-A] SOL4 [YGR248W] SOL3 [YHR163W] SOL1 [YNR034W]

429. Squalene synthetase
   NADPH_C21H30N7O17P3 + presqualene diphosphate_C30H52O7P2 -> NADP(+)_C21H28N7O17P3 + diphosphate_H4O7P2 + squalene_C30H50  (cytoplasm)
   Genes: ERG9 [YHR190W]

430. aldehyde dehydrogenase (isobutyl alcohol, NADP)
   2-methylpropanal_C4H8O + NADP(+)_C21H28N7O17P3 -> NADPH_C21H30N7O17P3 + isobutyl alcohol_C4H10O  (cytoplasm)
   Genes: ADH7 [YCR105W] ADH6 [YMR318C]

431. 3-hydroxyacyl-[acyl-carrier-protein] dehydrase
   NADPH_C21H30N7O17P3 + R-3-hydroxylhe 3-Keto-C22-CoA -> 3-hydroxy-C22-CoA + NADP(+)_C21H28N7O17P3  (cytoplasm)
   Genes: FAS1 [YKL182W]

432. Model-specific reaction, involved in the elongation of fatty acids
   3-hydroxy-C22-CoA -> trans-2-C22-CoA  (cytoplasm)
   Genes: PHS1 [YJL097W]

433. Enoyl reductase TSC13
   NADPH_C21H30N7O17P3 + trans-2-C22-CoA -> C22-CoA + NADP(+)_C21H28N7O17P3  (cytoplasm)
   Genes: TSC13 [YDL015C]

434. Elongation of fatty acids protein 2
   C22-CoA + malonyl-CoA_C24H38N7O19P3S -> 3-keto-C24-CoA + CO2_CO2 + coenzyme A_C21H36N7O16P3S  (cytoplasm)
   Genes: ELO2 [YCR034W] ELO3 [YLR372W]

435. Microsomal beta-keto-reductase
   3-keto-C24-CoA + NADPH_C21H30N7O17P3 -> 3-hydroxy-C24-CoA + NADP(+)_C21H28N7O17P3  (cytoplasm)
   Genes: IFA38 [YBR159W]

436. Model-specific reaction, involved in the elongation of fatty acids
   3-hydroxy-C24-CoA -> trans-2-C24-CoA  (cytoplasm)
   Genes: PHS1 [YJL097W]

437. Enoyl reductase TSC13
   NADPH_C21H30N7O17P3 + trans-2-C24-CoA -> C24-CoA + NADP(+)_C21H28N7O17P3  (cytoplasm)
   Genes: TSC13 [YDL015C]

438. Elongation of fatty acids protein 2
   C24-CoA + malonyl-CoA_C24H38N7O19P3S -> 3-keto-C26-CoA + CO2_CO2 + coenzyme A_C21H36N7O16P3S  (cytoplasm)
   Genes: ELO2 [YCR034W] ELO3 [YLR372W]

439. Microsomal beta-keto-reductase
   3-keto-C26-CoA + NADPH_C21H30N7O17P3 -> 3-hydroxy-C26-CoA + NADP(+)_C21H28N7O17P3  (cytoplasm)
   Genes: IFA38 [YBR159W]

440. Model-specific reaction, involved in the elongation of fatty acids
   3-hydroxy-C26-CoA -> trans-2-C26-CoA  (cytoplasm)
   Genes: PHS1 [YJL097W]

441. Enoyl reductase TSC13
   NADPH_C21H30N7O17P3 + trans-2-C26-CoA -> C26-CoA + NADP(+)_C21H28N7O17P3  (cytoplasm)
   Genes: TSC13 [YDL015C]

442. Model-specific reaction, involved in sphingoglycolipid metabolism
   C26-CoA -> long-chain acyl-CoAs  (cytoplasm)

443. Sphingosine N-acyltransferase LAC1
   long-chain acyl-CoAs + phytosphingosine_C18H39NO3 -> P-ceramide + coenzyme A_C21H36N7O16P3S  (cytoplasm)
   Genes: LAG1 [YHL003C] LAC1 [YKL008C] LIP1 [YMR298W]

444. Alkaline ceramidase YDC1
   P-ceramide -> phytosphingosine_C18H39NO3  (cytoplasm)
   Genes: YPC1 [YBR183W] YDC1 [YPL087W]

445. Sphingoid long chain base kinase 4
   ATP_C10H16N5O13P3 + phytosphingosine_C18H39NO3 -> ADP_C10H15N5O10P2 + phytosphingosine 1-phosphate_C18H40NO6P  (cytoplasm)
   Genes: LCB5 [YLR260W] LCB4 [YOR171C]

446. Sphingosine-1-phosphate lyase
   phytosphingosine 1-phosphate_C18H40NO6P -> C16 aldehydes + ethanolamine phosphate_C2H8NO4P  (cytoplasm)
   Genes: DPL1 [YDR294C]

447. Sphingosine-1-phosphate phosphatase 1
   phytosphingosine 1-phosphate_C18H40NO6P -> phosphate_H3O4P + phytosphingosine_C18H39NO3  (cytoplasm)
   Genes: LCB3 [YJL134W] YSR3 [YKR053C]

448. L-allo-threonine dehydrogenase
   L-Allo-threonine_C4H9NO3 + NADP(+)_C21H28N7O17P3 -> L-2-Amino-3-oxobutanoate_C4H7NO3 + NADPH_C21H30N7O17P3  (cytoplasm)
   Genes: ORA1 [YMR226C]

449. Aspartate-semialdehyde dehydrogenase
   4-phospho-L-aspartate_C4H8NO7P + NADPH_C21H30N7O17P3 -> L-aspartate 4-semialdehyde_C4H7NO3 + NADP(+)_C21H28N7O17P3 + phosphate_H3O4P  (cytoplasm)
   Genes: HOM2 [YDR158W]

450. Homoserine dehydrogenase
   L-aspartate 4-semialdehyde_C4H7NO3 + NADPH_C21H30N7O17P3 -> L-homoserine_C4H9NO3 + NADP(+)_C21H28N7O17P3  (cytoplasm)
   Genes: HOM6 [YJR139C]

451. Homoserine kinase
   ATP_C10H16N5O13P3 + L-homoserine_C4H9NO3 -> ADP_C10H15N5O10P2 + O-phospho-L-homoserine_C4H10NO6P  (cytoplasm)
   Genes: THR1 [YHR025W]

452. Threonine synthase
   O-phospho-L-homoserine_C4H10NO6P -> L-threonine_C4H9NO3 + phosphate_H3O4P  (cytoplasm)
   Genes: THR4 [YCR053W]

453. L-threonine dehydratase
   L-threonine_C4H9NO3 -> 2-oxobutanoate_C4H6O3 + NH3_H3N  (cytoplasm)
   Genes: CHA1 [YCL064C]

454. Nicotinamidase
   nicotinamide_C6H6N2O <-> NH3_H3N + nicotinate_C6H5NO2  (cytoplasm)
   Genes: PNC1 [YGL037C]

455. Glutamine-dependent NAD(+) synthetase
   ATP_C10H16N5O13P3 + NH3_H3N + deamido-NAD(+)_C21H26N6O15P2 -> AMP_C10H14N5O7P + NAD(+)_C21H27N7O14P2 + diphosphate_H4O7P2  (cytoplasm)
   Genes: QNS1 [YHR074W]

456. D-3-phosphoglycerate dehydrogenase 1
   3-phospho-D-glycerate_C3H7O7P + NAD(+)_C21H27N7O14P2 -> 3-phosphonooxypyruvate_C3H5O7P + NADH_C21H29N7O14P2  (cytoplasm)
   Genes: SER3 [YER081W] SER33 [YIL074C]

457. Phosphoserine aminotransferase
   3-phosphonooxypyruvate_C3H5O7P + L-glutamate_C5H9NO4 -> 2-oxoglutarate_C5H6O5 + O-phosphoserine_C3H8NO6P  (cytoplasm)
   Genes: SER1 [YOR184W]

458. Phosphoserine phosphatase
   O-phosphoserine_C3H8NO6P -> L-serine_C3H7NO3 + phosphate_H3O4P  (cytoplasm)
   Genes: SER2 [YGR208W]

459. L-serine dehydratase
   L-serine_C3H7NO3 -> NH3_H3N + pyruvate_C3H4O3  (cytoplasm)
   Genes: CHA1 [YCL064C] SDL1 [YIL167W] SDL1 [YIL168W]

460. CTP synthase 1
   ATP_C10H16N5O13P3 + NH3_H3N + UTP_C9H15N2O15P3 -> ADP_C10H15N5O10P2 + CTP_C9H16N3O14P3 + phosphate_H3O4P  (cytoplasm)
   Genes: URA7 [YBL039C] URA8 [YJR103W]

461. Mevalonate kinase
   (R)-mevalonate_C6H12O4 + CTP_C9H16N3O14P3 -> (R)-5-phosphomevalonate_C6H13O7P + CDP_C9H15N3O11P2  (cytoplasm)
   Genes: ERG12 [YMR208W]

462. Phosphomevalonate kinase
   (R)-5-phosphomevalonate_C6H13O7P + ATP_C10H16N5O13P3 -> (R)-5-diphosphomevalonate_C6H14O10P2 + ADP_C10H15N5O10P2  (cytoplasm)
   Genes: ERG8 [YMR220W]

463. Diphosphomevalonate decarboxylase
   (R)-5-diphosphomevalonate_C6H14O10P2 + ATP_C10H16N5O13P3 -> ADP_C10H15N5O10P2 + CO2_CO2 + isopentenyl diphosphate_C5H12O7P2 + phosphate_H3O4P  (cytoplasm)
   Genes: MVD1 [YNR043W]

464. Dimethylallyltranstransferase
   dimethylallyl diphosphate_C5H12O7P2 + isopentenyl diphosphate_C5H12O7P2 -> diphosphate_H4O7P2 + geranyl diphosphate_C10H20O7P2  (cytoplasm)
   Genes: ERG20 [YJL167W]

465. Geranyltranstransferase
   geranyl diphosphate_C10H20O7P2 + isopentenyl diphosphate_C5H12O7P2 -> 2-trans,6-trans-farnesyl diphosphate_C15H28O7P2 + diphosphate_H4O7P2  (cytoplasm)
   Genes: ERG20 [YJL167W]

466. Squalene synthetase
   2 2-trans,6-trans-farnesyl diphosphate_C15H28O7P2 -> diphosphate_H4O7P2 + presqualene diphosphate_C30H52O7P2  (cytoplasm)
   Genes: ERG9 [YHR190W]

467. Isopentenyl-diphosphate Delta-isomerase
   isopentenyl diphosphate_C5H12O7P2 <-> dimethylallyl diphosphate_C5H12O7P2  (cytoplasm)
   Genes: IDI1 [YPL117C]

468. Ribonucleoside-diphosphate reductase large chain 1
   CDP_C9H15N3O11P2 + thioredoxin dithiol_C6H9NO2S2R2 -> dCDP_C9H15N3O10P2 + thioredoxin disulfide_C6H7NO2S2R2  (cytoplasm)
   Genes: RNR1 [YER070W]

469. Dolichol kinase
   CTP_C9H16N3O14P3 + dolichol_C15H28O -> CDP_C9H15N3O11P2 + dolichyl phosphate  (cytoplasm)
   Genes: SEC59 [YMR013C]

470. Ribonucleoside-triphosphate reductase
   CTP_C9H16N3O14P3 + thioredoxin dithiol_C6H9NO2S2R2 -> dCTP_C9H16N3O13P3 + thioredoxin disulfide_C6H7NO2S2R2  (cytoplasm)

471. ribonucleoside-triphosphate reductase (CTP)
   CTP_C9H16N3O14P3 + Reduced thioredoxin <-> Oxidized thioredoxin + dCTP_C9H16N3O13P3  (cytoplasm)
   Genes: TRX1 [YLR043C]

472. ribonucleoside-triphosphate reductase (ATP)
   ATP_C10H16N5O13P3 + Oxidized thioredoxin -> Reduced thioredoxin + dATP_C10H16N5O12P3  (cytoplasm)
   Genes: TRX1 [YLR043C]

473. ribonucleoside-triphosphate reductase (GTP)
   GTP_C10H16N5O14P3 + Reduced thioredoxin <-> Oxidized thioredoxin + dGTP_C10H16N5O13P3  (cytoplasm)
   Genes: TRX1 [YLR043C]

474. ribonucleoside-triphosphate reductase (UTP)
   Oxidized thioredoxin + dUTP_C9H15N2O14P3 -> Reduced thioredoxin + UTP_C9H15N2O15P3  (cytoplasm)
   Genes: TRX1 [YLR043C]

475. Mevalonate kinase
   (R)-mevalonate_C6H12O4 + UTP_C9H15N2O15P3 -> (R)-5-phosphomevalonate_C6H13O7P + UDP_C9H14N2O12P2  (cytoplasm)
   Genes: ERG12 [YMR208W]

476. Ribonucleoside-triphosphate reductase
   UTP_C9H15N2O15P3 + thioredoxin dithiol_C6H9NO2S2R2 -> dUTP_C9H15N2O14P3 + thioredoxin disulfide_C6H7NO2S2R2  (cytoplasm)

477. Deoxyuridine 5'-triphosphate nucleotidohydrolase
   dUTP_C9H15N2O14P3 -> dUMP_C9H13N2O8P + diphosphate_H4O7P2  (cytoplasm)
   Genes: DUT1 [YBR252W]

478. 5'-nucleotidase
   dUMP_C9H13N2O8P -> deoxyuridine_C9H12N2O5 + phosphate_H3O4P  (cytoplasm)

479. Thymidine (deoxyuridine) kinase
   ATP_C10H16N5O13P3 + deoxyuridine_C9H12N2O5 -> ADP_C10H15N5O10P2 + dUMP_C9H13N2O8P  (cytoplasm)

480. CTP synthase 1
   ATP_C10H16N5O13P3 + L-glutamine_C5H10N2O3 + UTP_C9H15N2O15P3 -> ADP_C10H15N5O10P2 + CTP_C9H16N3O14P3 + L-glutamate_C5H9NO4 + phosphate_H3O4P  (cytoplasm)
   Genes: URA7 [YBL039C] URA8 [YJR103W]

481. Histidinol-phosphate aminotransferase
   3-(imidazol-4-yl)-2-oxopropyl phosphate_C6H9N2O5P + L-glutamate_C5H9NO4 -> 2-oxoglutarate_C5H6O5 + L-histidinol phosphate_C6H12N3O4P  (cytoplasm)
   Genes: HIS5 [YIL116W]

482. Histidinol-phosphatase
   L-histidinol phosphate_C6H12N3O4P -> L-histidinol_C6H11N3O + phosphate_H3O4P  (cytoplasm)
   Genes: HIS2 [YFR025C]

483. Glutamate 5-kinase
   ATP_C10H16N5O13P3 + L-glutamate_C5H9NO4 -> ADP_C10H15N5O10P2 + D-alpha-glutamyl phosphate_C5H10NO7P  (cytoplasm)
   Genes: PRO1 [YDR300C]

484. Gamma-glutamyl phosphate reductase
   D-alpha-glutamyl phosphate_C5H10NO7P + NADPH_C21H30N7O17P3 -> L-glutamate 5-semialdehyde_C5H9NO3 + NADP(+)_C21H28N7O17P3 + phosphate_H3O4P  (cytoplasm)
   Genes: PRO2 [YOR323C]

485. FMN reductase
   FMN_C17H21N4O9P + NADP(+)_C21H28N7O17P3 -> NADPH_C21H30N7O17P3 + Reduced FMN_C17H23N4O9P  (cytoplasm)
   Genes: LOT6 [YLR011W]

486. Microsomal beta-keto-reductase
   3-keto-C14-CoA + NADPH_C21H30N7O17P3 -> 3-hydroxy-C14-CoA + NADP(+)_C21H28N7O17P3  (cytoplasm)
   Genes: IFA38 [YBR159W]

487. Model-specific reaction, involved in the elongation of fatty acids
   3-hydroxy-C14-CoA -> trans-2-C14-CoA  (cytoplasm)
   Genes: PHS1 [YJL097W]

488. Enoyl reductase TSC13
   NADPH_C21H30N7O17P3 + trans-2-C14-CoA -> NADP(+)_C21H28N7O17P3 + myristoyl-CoA_C35H62N7O17P3S  (cytoplasm)
   Genes: TSC13 [YDL015C]

489. farnesyltranstransferase
   FMN_C17H21N4O9P + NADP(+)_C21H28N7O17P3 -> NADPH_C21H30N7O17P3 + Reduced FMN_C17H23N4O9P  (cytoplasm)
   Genes: BTS1 [YPL069C]

490. Microsomal beta-keto-reductase
   3-keto-C16-CoA + NADPH_C21H30N7O17P3 -> 3-hydroxy-C16-CoA + NADP(+)_C21H28N7O17P3  (cytoplasm)
   Genes: IFA38 [YBR159W]

491. Model-specific reaction, involved in the elongation of fatty acids
   3-hydroxy-C16-CoA -> trans-2-C16-CoA  (cytoplasm)
   Genes: PHS1 [YJL097W]

492. Enoyl reductase TSC13
   NADPH_C21H30N7O17P3 + trans-2-C16-CoA -> NADP(+)_C21H28N7O17P3 + palmitoyl-CoA_C37H66N7O17P3S  (cytoplasm)
   Genes: TSC13 [YDL015C]

493. Glycerol dehydrogenase (NADP-dependent)
   NADP(+)_C21H28N7O17P3 + glycerol_C3H8O3 -> Dihydroxyacetone_C3H6O3 + NADPH_C21H30N7O17P3  (cytoplasm)
   Genes: GCY1 [YOR120W]

494. Microsomal beta-keto-reductase
   3-keto-C18-CoA + NADPH_C21H30N7O17P3 -> 3-hydroxy-C18-CoA + NADP(+)_C21H28N7O17P3  (cytoplasm)
   Genes: IFA38 [YBR159W]

495. Model-specific reaction, involved in the elongation of fatty acids
   3-hydroxy-C18-CoA -> trans-2-C18-CoA  (cytoplasm)
   Genes: PHS1 [YJL097W]

496. Enoyl reductase TSC13
   NADPH_C21H30N7O17P3 + trans-2-C18-CoA -> NADP(+)_C21H28N7O17P3 + octadecanoyl-CoA_C39H70N7O17P3S  (cytoplasm)
   Genes: TSC13 [YDL015C]

497. L-serine dehydrogenase
   L-serine_C3H7NO3 + NADP(+)_C21H28N7O17P3 -> 2-Aminomalonate semialdehyde_C3H5NO3 + NADPH_C21H30N7O17P3  (cytoplasm)
   Genes: ORA1 [YMR226C]

498. Microsomal beta-keto-reductase
   3-keto-C20-CoA + NADPH_C21H30N7O17P3 -> 3-hydroxy-C20-CoA + NADP(+)_C21H28N7O17P3  (cytoplasm)
   Genes: IFA38 [YBR159W]

499. Model-specific reaction, involved in the elongation of fatty acids
   3-hydroxy-C20-CoA -> trans-2-C20-CoA  (cytoplasm)
   Genes: PHS1 [YJL097W]

500. Enoyl reductase TSC13
   NADPH_C21H30N7O17P3 + trans-2-C20-CoA -> C20-CoA + NADP(+)_C21H28N7O17P3  (cytoplasm)
   Genes: TSC13 [YDL015C]

501. Elongation of fatty acids protein 2
   C20-CoA + malonyl-CoA_C24H38N7O19P3S -> 3-keto-C22-CoA + CO2_CO2 + coenzyme A_C21H36N7O16P3S  (cytoplasm)
   Genes: ELO2 [YCR034W] ELO3 [YLR372W]

502. Microsomal beta-keto-reductase
   3-keto-C22-CoA + NADPH_C21H30N7O17P3 -> 3-hydroxy-C22-CoA + NADP(+)_C21H28N7O17P3  (cytoplasm)
   Genes: IFA38 [YBR159W]

503. L-aminoadipate-semialdehyde dehydrogenase
   ATP_C10H16N5O13P3 + L-2-aminoadipate_C6H11NO4 + NADPH_C21H30N7O17P3 -> AMP_C10H14N5O7P + L-2-aminoadipate 6-semialdehyde_C6H11NO3 + NADP(+)_C21H28N7O17P3 + diphosphate_H4O7P2  (cytoplasm)
   Genes: LYS2 [YBR115C] LYS5 [YGL154C]

504. 2-dehydropantoate 2-reductase
   2-dehydropantoate_C6H10O4 + NADPH_C21H30N7O17P3 -> (R)-pantoate_C6H12O4 + NADP(+)_C21H28N7O17P3  (cytoplasm)
   Genes: PAN5 [YHR063C]

505. Pantoate--beta-alanine ligase
   (R)-pantoate_C6H12O4 + ATP_C10H16N5O13P3 + beta-alanine_C3H7NO2 -> (R)-pantothenate_C9H17NO5 + AMP_C10H14N5O7P + diphosphate_H4O7P2  (cytoplasm)
   Genes: PAN6 [YIL145C]

506. Pantothenate kinase
   (R)-pantothenate_C9H17NO5 + ATP_C10H16N5O13P3 -> (R)-4'-phosphopantothenate_C9H18NO8P + ADP_C10H15N5O10P2  (cytoplasm)
   Genes: CAB1 [YDR531W]

507. Pyrroline-5-carboxylate reductase
   L-1-pyrroline-3-hydroxy-5-carboxylate_C5H7NO3 + NADPH_C21H30N7O17P3 -> NADP(+)_C21H28N7O17P3 + trans-4-hydroxy-L-proline_C5H9NO3  (cytoplasm)
   Genes: PRO3 [YER023W]

508. 5-amino-6-(5-phosphoribosylamino)uracil reductase
   5-amino-6-(5-phosphoribosylamino)uracil_C9H15N4O9P + NADPH_C21H30N7O17P3 -> 5-amino-6-(5'-phosphoribitylamino)uracil_C9H17N4O9P + NADP(+)_C21H28N7O17P3  (cytoplasm)
   Genes: RIB7 [YBR153W]

509. Pyrimidine phosphatase
   5-amino-6-(5'-phosphoribitylamino)uracil_C9H17N4O9P -> 4-(1-D-ribitylamino)-5-amino-2,6-dihydroxypyrimidine_C9H16N4O6 + phosphate_H3O4P  (cytoplasm)

510. Riboflavin synthase alpha chain
   3,4-dihydroxy-2-butanone 4-phosphate_C4H9O6P + 4-(1-D-ribitylamino)-5-amino-2,6-dihydroxypyrimidine_C9H16N4O6 -> 6,7-dimethyl-8-(1-D-ribityl)lumazine_C13H18N4O6 + phosphate_H3O4P  (cytoplasm)
   Genes: RIB5 [YBR256C] RIB4 [YOL143C]

511. 3-ketodihydrosphingosine reductase TSC10
   3-dehydrosphinganine_C18H37NO2 + NADPH_C21H30N7O17P3 -> NADP(+)_C21H28N7O17P3 + sphinganine_C18H39NO2  (cytoplasm)
   Genes: TSC10 [YBR265W]

512. sirohydrochlorin dehydrogenase
   NADPH_C21H30N7O17P3 + dihydrosirohydrochlorin_C42H48N4O16 -> NADP(+)_C21H28N7O17P3 + sirohydrochlorin_C42H46N4O16  (cytoplasm)
   Genes: MET8 [YBR213W]

513. aldehyde dehydrogenase (2-phenylethanol, NADP)
   NADPH_C21H30N7O17P3 + Phenylacetaldehyde_C8H8O -> 2-phenylethanol_C8H10O + NADP(+)_C21H28N7O17P3  (cytoplasm)
   Genes: ADH7 [YCR105W] ADH6 [YMR318C]

514. Alcohol Acetyltransferase (Phenylethanol alcohol)
   2-phenylethanol_C8H10O + acetyl-CoA_C23H38N7O17P3S -> Phenethyl acetate_C10H12O2 + coenzyme A_C21H36N7O16P3S  (cytoplasm)
   Genes: ATF1 [YOR377W]

515. L-Lactaldehyde:NADP+ 1-oxidoreductase
   NADPH_C21H30N7O17P3 + methylglyoxal_C3H4O2 -> L-Lactaldehyde_C3H6O2 + NADP(+)_C21H28N7O17P3  (cytoplasm)
   Genes: GRE2 [YOL151W]

516. N-formyltyrosine oxidase
   2 N-Formyl-L-tyrosine_C10H11NO4 + NADPH_C21H30N7O17P3 -> N,N-bisformyl-dityrosine_C20H20N2O8 + NADP(+)_C21H28N7O17P3  (cytoplasm)
   Genes: DIT2 [YDR402C] NCP1 [YHR042W]

517. Elongation of fatty acids protein 2
   malonyl-CoA_C24H38N7O19P3S + octadecanoyl-CoA_C39H70N7O17P3S -> 3-keto-C20-CoA + CO2_CO2 + coenzyme A_C21H36N7O16P3S  (cytoplasm)
   Genes: ELO2 [YCR034W] ELO3 [YLR372W]

518. Acyl-CoA desaturase 1
   octadecanoyl-CoA_C39H70N7O17P3S + oxygen -> octadecanoyl-9-ene-CoA  (cytoplasm)
   Genes: OLE1 [YGL055W]

519. Acyl-coenzyme A oxidase
   octadecanoyl-CoA_C39H70N7O17P3S + oxygen -> hydrogen peroxide_H2O2 + trans-2-C18-CoA  (cytoplasm)
   Genes: POX1 [YGL205W]

520. Elongation of fatty acids protein 2
   malonyl-CoA_C24H38N7O19P3S + palmitoyl-CoA_C37H66N7O17P3S -> 3-keto-C18-CoA + CO2_CO2 + coenzyme A_C21H36N7O16P3S  (cytoplasm)
   Genes: ELO2 [YCR034W] ELO3 [YLR372W]

521. Serine palmitoyltransferase 1
   L-serine_C3H7NO3 + palmitoyl-CoA_C37H66N7O17P3S -> 3-dehydrosphinganine_C18H37NO2 + CO2_CO2 + coenzyme A_C21H36N7O16P3S  (cytoplasm)
   Genes: TSC3 [YBR058C-A] LCB2 [YDR062W] LCB1 [YMR296C]

522. Acyl-CoA desaturase 1
   oxygen + palmitoyl-CoA_C37H66N7O17P3S -> hexadecanoyl-9-ene-CoA  (cytoplasm)
   Genes: OLE1 [YGL055W]

523. Acyl-coenzyme A oxidase
   hexadecanoyl-9-ene-CoA + oxygen -> hydrogen peroxide_H2O2 + trans-2-C161-CoA  (cytoplasm)
   Genes: POX1 [YGL205W]

524. Acyl-coenzyme A oxidase
   oxygen + palmitoyl-CoA_C37H66N7O17P3S -> hydrogen peroxide_H2O2 + trans-2-C16-CoA  (cytoplasm)
   Genes: POX1 [YGL205W]

525. Elongation of fatty acids protein 1
   malonyl-CoA_C24H38N7O19P3S + myristoyl-CoA_C35H62N7O17P3S -> 3-keto-C16-CoA + CO2_CO2 + coenzyme A_C21H36N7O16P3S  (cytoplasm)
   Genes: ELO1 [YJL196C]

526. Glycylpeptide N-tetradecanoyltransferase
   glycylpeptide_C4H7N2O3R + myristoyl-CoA_C35H62N7O17P3S -> N-tetradecanoylglycylpeptide_C18H33N2O4R + coenzyme A_C21H36N7O16P3S  (cytoplasm)
   Genes: NMT1 [YLR195C]

527. Acyl-CoA desaturase 1
   myristoyl-CoA_C35H62N7O17P3S + oxygen -> tetradecanoyl-9-ene-CoA  (cytoplasm)
   Genes: OLE1 [YGL055W]

528. Acyl-coenzyme A oxidase
   myristoyl-CoA_C35H62N7O17P3S + oxygen -> hydrogen peroxide_H2O2 + trans-2-C14-CoA  (cytoplasm)
   Genes: POX1 [YGL205W]

529. Glutamyl-tRNA synthetase, cytoplasmic
   tRNA(Glu) + ATP_C10H16N5O13P3 + L-glutamate_C5H9NO4 -> AMP_C10H14N5O7P + L-glutamyl-tRNA(Glu) + diphosphate_H4O7P2  (cytoplasm)
   Genes: GUS1 [YGL245W]

530. glutamate 5-kinase
   ATP_C10H16N5O13P3 + L-glutamate_C5H9NO4 -> ADP_C10H15N5O10P2 + L-Glutamate 5-phosphate_C5H10NO7P  (cytoplasm)
   Genes: YHR033W

531. UTP diphosphohydrolase
   UTP_C9H15N2O15P3 -> UMP_C9H13N2O9P + 2 phosphate_H3O4P  (cytoplasm)
   Genes: YND1 [YER005W]

532. Nucleoside triphosphatase
   dGTP_C10H16N5O13P3 -> deoxyguanosine_C10H13N5O4 + 3 phosphate_H3O4P  (cytoplasm)

533. Pyruvate decarboxylase isozyme 1
   pyruvate_C3H4O3 -> CO2_CO2 + acetaldehyde_C2H4O  (cytoplasm)
   Genes: PDC6 [YGR087C] PDC1 [YLR044C] PDC5 [YLR134W]

534. Low specificity L-threonine aldolase
   acetaldehyde_C2H4O + glycine_C2H5NO2 -> L-threonine_C4H9NO3  (cytoplasm)
   Genes: GLY1 [YEL046C]

535. Threonyl-tRNA synthetase, cytoplasmic
   ATP_C10H16N5O13P3 + L-threonine_C4H9NO3 + tRNA(Thr) -> AMP_C10H14N5O7P + L-threonyl-tRNA(Thr) + diphosphate_H4O7P2  (cytoplasm)
   Genes: THS1 [YIL078W]

536. Threonine dehydrogenase
   L-threonine_C4H9NO3 + NAD(+)_C21H27N7O14P2 -> NADH_C21H29N7O14P2 + acetate_C2H4O2 + glycine_C2H5NO2  (cytoplasm)

537. Glycyl-tRNA synthetase 1
   ATP_C10H16N5O13P3 + glycine_C2H5NO2 + tRNA(Gly) -> AMP_C10H14N5O7P + diphosphate_H4O7P2 + glycyl-tRNA(Gly)  (cytoplasm)
   Genes: GRS1 [YBR121C] GRS2 [YPR081C]

538. Serine hydroxymethyltransferase, cytosolic
   L-serine_C3H7NO3 + tetrahydrofolate_C19H23N7O6 <-> 5,10-methylenetetrahydrofolate_C20H23N7O6 + glycine_C2H5NO2  (cytoplasm)
   Genes: SHM2 [YLR058C]

539. 3-methyl-2-oxobutanoate hydroxymethyltransferase
   (R)-3-methyl-2-oxobutanoate_C5H8O3 + 5,10-methylenetetrahydrofolate_C20H23N7O6 -> 2-dehydropantoate_C6H10O4 + tetrahydrofolate_C19H23N7O6  (cytoplasm)
   Genes: ECM31 [YBR176W]

540. Alanine--glyoxylate aminotransferase 1
   L-alanine_C3H7NO2 + glyoxylate_C2H2O3 <-> glycine_C2H5NO2 + pyruvate_C3H4O3  (cytoplasm)
   Genes: AGX1 [YFL030W]

541. Cystathionine beta-synthase
   L-serine_C3H7NO3 + homocysteine_C4H9NO2S -> L-cystathionine_C7H14N2O4S  (cytoplasm)
   Genes: CYS4 [YGR155W]

542. Putative cystathionine beta-lyase
   L-cystathionine_C7H14N2O4S -> NH3_H3N + homocysteine_C4H9NO2S + pyruvate_C3H4O3  (cytoplasm)
   Genes: IRC7 [YFR055W]

543. 5-methyltetrahydropteroyltriglutamate--homocysteine methyltransferase
   5-methyltetrahydropteroyltri-L-glutamate_C30H39N9O12 + homocysteine_C4H9NO2S -> L-methionine_C5H11NO2S + tetrahydropteroyltri-L-glutamate_C29H37N9O12  (cytoplasm)
   Genes: MET6 [YER091C]

544. cystathionine b-lyase
   L-cystathionine_C7H14N2O4S -> L-Homocysteine_C4H9NO2S + NH3_H3N + pyruvate_C3H4O3  (cytoplasm)
   Genes: STR3 [YGL184C]

545. Seryl-tRNA synthetase, cytoplasmic
   ATP_C10H16N5O13P3 + L-serine_C3H7NO3 + tRNA(Ser) -> AMP_C10H14N5O7P + L-seryl-tRNA(Ser) + diphosphate_H4O7P2  (cytoplasm)
   Genes: SES1 [YDR023W] DIA4 [YHR011W] DIA1 [YMR316W]

546. serine racemase;
   L-serine_C3H7NO3 <-> D-serine  (cytoplasm)
   Genes: SRY1 [YKL218C]

547. Tryptophan synthase
   1-(indol-3-yl)glycerol 3-phosphate_C11H14NO6P + L-serine_C3H7NO3 -> D-glyceraldehyde 3-phosphate_C3H7O6P + L-tryptophan_C11H12N2O2  (cytoplasm)
   Genes: TRP5 [YGL026C]

548. Indoleamine 2,3-dioxygenase family protein
   L-tryptophan_C11H12N2O2 + oxygen -> L-formylkynurenine_C11H12N2O4  (cytoplasm)
   Genes: BNA2 [YJR078W]

549. Kynurenine formamidase
   L-formylkynurenine_C11H12N2O4 -> L-kynurenine_C10H12N2O3 + formate_CH2O2  (cytoplasm)

550. Kynureninase
   L-kynurenine_C10H12N2O3 -> L-alanine_C3H7NO2 + anthranilate_C7H7NO2  (cytoplasm)
   Genes: BNA5 [YLR231C]

551. Anthranilate phosphoribosyltransferase
   5-phospho-alpha-D-ribose 1-diphosphate_C5H13O14P3 + anthranilate_C7H7NO2 -> N-(5-phospho-D-ribosyl)anthranilate_C12H16NO9P + diphosphate_H4O7P2  (cytoplasm)
   Genes: TRP4 [YDR354W]

552. N-(5'-phosphoribosyl)anthranilate isomerase
   N-(5-phospho-D-ribosyl)anthranilate_C12H16NO9P -> 1-(2-carboxyphenylamino)-1-deoxy-D-ribulose 5-phosphate_C12H16NO9P  (cytoplasm)
   Genes: TRP1 [YDR007W]

553. Indole-3-glycerol phosphate synthase
   1-(2-carboxyphenylamino)-1-deoxy-D-ribulose 5-phosphate_C12H16NO9P -> 1-(indol-3-yl)glycerol 3-phosphate_C11H14NO6P + CO2_CO2  (cytoplasm)
   Genes: TRP3 [YKL211C]

554. N-formyl-L-kynurenine amidohydrolase
   N-formyl-L-kynurenine <-> L-kynurenine_C10H12N2O3 + formate_CH2O2  (cytoplasm)
   Genes: BNA7 [YDR428C]

555. Serine transacetylase
   L-serine_C3H7NO3 + acetyl-CoA_C23H38N7O17P3S -> O-acetyl-L-serine_C5H9NO4 + coenzyme A_C21H36N7O16P3S  (cytoplasm)

556. Putative cysteine synthase
   H2S_H2S + O-acetyl-L-serine_C5H9NO4 -> L-cysteine_C3H7NO2S + acetate_C2H4O2  (cytoplasm)
   Genes: MCY1 [YGR012W]

557. Cysteinyl-tRNA synthetase
   ATP_C10H16N5O13P3 + L-cysteine_C3H7NO2S + tRNA(Cys) -> AMP_C10H14N5O7P + L-cysteinyl-tRNA(Cys) + diphosphate_H4O7P2  (cytoplasm)
   Genes: CRS1 [YNL247W]

558. Sorbitol dehydrogenase 1
   D-sorbitol_C6H14O6 + NAD(+)_C21H27N7O14P2 -> D-fructose_C6H12O6 + NADH_C21H29N7O14P2  (cytoplasm)
   Genes: SOR2 [YDL246C] SOR1 [YJR159W]

559. Hexokinase-1
   ATP_C10H16N5O13P3 + D-fructose_C6H12O6 -> ADP_C10H15N5O10P2 + beta-D-fructofuranose 6-phosphate_C6H13O9P  (cytoplasm)
   Genes: HXK1 [YFR053C] HXK2 [YGL253W]

560. NAD+ nucleosidase
   NAD(+)_C21H27N7O14P2 -> 5-deoxy-D-ribofuranos-5-yl-ADP_C15H23N5O14P2 + nicotinamide_C6H6N2O  (cytoplasm)

561. purine-nucleoside phosphorylase
   alpha-D-ribose 1-phosphate_C5H11O8P + nicotinamide_C6H6N2O -> N-Ribosylnicotinamide_C11H14N2O5 + phosphate_H3O4P  (cytoplasm)
   Genes: URH1 [YDR400W] MEU1 [YLR017W] PNP1 [YLR209C]

562. ribosylnicotinamide kinase
   ATP_C10H16N5O13P3 + N-Ribosylnicotinamide_C11H14N2O5 -> ADP_C10H15N5O10P2 + nicotinamide mononucleotide_C11H15N2O8P  (cytoplasm)
   Genes: NRK1 [YNL129W]

563. nicotinamide-nucleotide adenylyltransferase
   ATP_C10H16N5O13P3 + nicotinamide mononucleotide_C11H15N2O8P -> NAD(+)_C21H27N7O14P2 + diphosphate_H4O7P2  (cytoplasm)
   Genes: NMA2 [YGR010W]

564. Prephanate dehydrogenase
   NAD(+)_C21H27N7O14P2 + prephenate_C10H10O6 -> 3-(4-hydroxyphenyl)pyruvate_C9H8O4 + CO2_CO2 + NADH_C21H29N7O14P2  (cytoplasm)

565. xylitol dehydrogenase (D-xyulose-forming)
   NAD(+)_C21H27N7O14P2 + Xylitol_C5H12O5 -> D-xylulose_C5H10O5 + NADH_C21H29N7O14P2  (cytoplasm)
   Genes: XYL2 [YLR070C]

566. Xylulose kinase
   ATP_C10H16N5O13P3 + D-xylulose_C5H10O5 -> ADP_C10H15N5O10P2 + D-xylulose 5-phosphate_C5H11O8P  (cytoplasm)
   Genes: XKS1 [YGR194C]

567. Ribulose-phosphate 3-epimerase
   D-ribulose 5-phosphate_C5H11O8P <-> D-xylulose 5-phosphate_C5H11O8P  (cytoplasm)
   Genes: RPE1 [YJL121C]

568. D-arabinose 1-dehydrogenase (NAD)
   D-arabinose_C5H10O5 + NAD(+)_C21H27N7O14P2 -> D-arabinono-1,4-lactone_C5H8O5 + NADH_C21H29N7O14P2  (cytoplasm)
   Genes: ARA2 [YMR041C]

569. (R,R)-butanediol dehydrogenase
   (R,R)-2,3-Butanediol_C4H10O2 + NAD(+)_C21H27N7O14P2 -> (R)-Acetoin_C4H8O2 + NADH_C21H29N7O14P2  (cytoplasm)
   Genes: BDH1 [YAL060W]

570. FMN reductase
   FMN_C17H21N4O9P + NAD(+)_C21H27N7O14P2 -> NADH_C21H29N7O14P2 + Reduced FMN_C17H23N4O9P  (cytoplasm)
   Genes: LOT6 [YLR011W]

571. Nicotinamide N-methyltransferase
   S-adenosyl-L-methionine_C15H22N6O5S + nicotinamide_C6H6N2O -> 1-Methylnicotinamide_C7H8N2O + S-adenosyl-L-homocysteine_C14H20N6O5S  (cytoplasm)
   Genes: NNT1 [YLR285W]

572. Nicotinate phosphoribosyltransferase
   5-phospho-alpha-D-ribose 1-diphosphate_C5H13O14P3 + nicotinate_C6H5NO2 -> diphosphate_H4O7P2 + nicotinate D-ribonucleotide_C11H14NO9P  (cytoplasm)
   Genes: NPT1 [YOR209C]

573. Nicotinamide-nucleotide adenylyltransferase 1
   ATP_C10H16N5O13P3 + nicotinate D-ribonucleotide_C11H14NO9P -> deamido-NAD(+)_C21H26N6O15P2 + diphosphate_H4O7P2  (cytoplasm)
   Genes: NMA1 [YLR328W]

574. nicotinate-nucleotide adenylyltransferase
   ATP_C10H16N5O13P3 + nicotinate D-ribonucleotide_C11H14NO9P -> Deamino-NAD+_C21H26N6O15P2 + diphosphate_H4O7P2  (cytoplasm)
   Genes: NMA2 [YGR010W]

575. Alcohol Acetyltransferase (isobutyl alcohol)
   acetyl-CoA_C23H38N7O17P3S + isobutyl alcohol_C4H10O -> coenzyme A_C21H36N7O16P3S + isobutyl acetate_C6H12O2  (cytoplasm)
   Genes: ATF2 [YGR177C] ATF1 [YOR377W]

576. Sterol O-acyltransferase 2
   acyl CoAs + ergosterol_C28H44O -> coenzyme A_C21H36N7O16P3S + ergosterol ester_C29H43O2R  (cytoplasm)
   Genes: ARE2 [YNR019W]

577. Sterol esterase 2
   ergosterol ester_C29H43O2R -> acyl acids + ergosterol_C28H44O  (cytoplasm)
   Genes: YEH2 [YLR020C]

578. Phospholipid:diacylglycerol acyltransferase
   diglycerides_C5H6O5R2 + phosphatidylcholines_C10H19NO8PR2 -> glycerophosphatidylcholine + triglycerides_C6H5O6R3  (cytoplasm)
   Genes: LRO1 [YNR008W]

579. Glycerophosphodiester phosphodiesterase GDE1
   glycerophosphatidylcholine -> choline_C5H14NO + sn-glycerol 3-phosphate_C3H9O6P  (cytoplasm)
   Genes: GDE1 [YPL110C]

580. Choline kinase
   ATP_C10H16N5O13P3 + choline_C5H14NO -> ADP_C10H15N5O10P2 + choline phosphate_C5H14NO4P  (cytoplasm)
   Genes: CKI1 [YLR133W]

581. Glycerol-3-phosphate O-acyltransferase 2
   acyl CoAs + sn-glycerol 3-phosphate_C3H9O6P -> acyl-sn-glycerol 3-phosphates_C4H8O7PR + coenzyme A_C21H36N7O16P3S  (cytoplasm)
   Genes: GPT2 [YKR067W]

582. Glycerol-3-phosphate O-acyltransferase 1
   acyl CoAs + acyl-sn-glycerol 3-phosphates_C4H8O7PR -> coenzyme A_C21H36N7O16P3S + sn-glycerol 3-phosphate_C3H9O6P  (cytoplasm)
   Genes: SCT1 [YBL011W]

583. (DL)-glycerol-3-phosphatase 2
   sn-glycerol 3-phosphate_C3H9O6P -> glycerol_C3H8O3 + phosphate_H3O4P  (cytoplasm)
   Genes: GPP2 [YER062C] GPP1 [YIL053W]

584. Glycerol kinase
   ATP_C10H16N5O13P3 + glycerol_C3H8O3 -> ADP_C10H15N5O10P2 + sn-glycerol 3-phosphate_C3H9O6P  (cytoplasm)
   Genes: GUT1 [YHL032C]

585. Alpha-galactosidase
   3-O-beta-D-galactosyl-sn-glycerol_C9H18O8 <-> D-galactose_C6H12O6 + glycerol_C3H8O3  (cytoplasm)
   Genes: YBR184W

586. Galactokinase
   ATP_C10H16N5O13P3 + D-galactose_C6H12O6 -> ADP_C10H15N5O10P2 + D-galactose 1-phosphate_C6H13O9P  (cytoplasm)
   Genes: GAL1 [YBR020W]

587. Alpha-galactosidase
   1-alpha-D-galactosyl-myo-inositol_C12H22O11 <-> D-galactose_C6H12O6 + myo-inositol_C6H12O6  (cytoplasm)
   Genes: YBR184W

588. Alpha-galactosidase
   epimelibiose_C12H22O11 <-> D-galactose_C6H12O6 + alpha-D-mannose_C6H12O6  (cytoplasm)
   Genes: YBR184W